Tetrahydrobiopterin metabolism in Clostridium botulinum A2 str Kyoto
Subsystem of AGORA2 Clostridium botulinum A2 str Kyoto, a genome-scale metabolic model of Clostridium botulinum A2 str Kyoto, version 2.01. It holds 4 reactions and 4 genes.

1. Sepiapterin aminohydrolase
   Water + proton + Sepiapterin <=> Ammonium + Xanthopterin-B2  (cytosol)
   Genes: CLM_RS11310

2. 6, 7-Dihydropteridine Reductase, EC 1.5.1.34
   6,7-dihydrobiopterin + proton + Nicotinamide adenine dinucleotide - reduced => Nicotinamide adenine dinucleotide + 5,6,7,8-tetrahydrobiopterin  (cytosol)
   Genes: WP_003358811.1 or CLM_RS04675
   MetaNetX MNXR97436

3. GTP Cyclohydrolase I, EC 3.5.4.16
   GTP + Water => 7,8-dihydroneopterin 3-triphosphate(4-) + Formate + proton  (cytosol)
   Genes: 536232.3.1675_1.peg
   Rhea 17476; KEGG R00424; MetaNetX MNXR100453

4. NADPH:6, 7-Dihydropteridine Oxidoreductase Ec:1.5.1.34
   6,7-dihydrobiopterin + proton + Nicotinamide adenine dinucleotide phosphate - reduced => Nicotinamide adenine dinucleotide phosphate + 5,6,7,8-tetrahydrobiopterin  (cytosol)
   Genes: WP_003358811.1 or CLM_RS04675
   MetaNetX MNXR105334

Genes: CLM_RS11310, WP_003358811.1, CLM_RS04675, 536232.3.1675_1.peg